alpha-Linolenic acid metabolism - Staphylococcus aureus 08BA02176 (LA-MRSA)
KEGG pathway saub00592
Organism: Staphylococcus aureus 08BA02176 (LA-MRSA) (Prokaryotes > Bacteria > Bacilli > Staphylococcus)
Projected from a reference pathway through KEGG orthologs, so not all of it need apply to this organism.
Class: Metabolism > Lipid metabolism

Reactions
  3-Oxo-OPC8-CoA => OPC6-CoA. OPC6-CoA + Acetyl-CoA <=> CoA + 3-Oxo-OPC8-CoA (R07891, EC 2.3.1.16). Catalysed by acetyl-CoA acyltransferase: fadA (C248_0215).
  3-Oxo-OPC6-CoA => OPC4-CoA. OPC4-CoA + Acetyl-CoA <=> CoA + 3-Oxo-OPC6-CoA (R07895, EC 2.3.1.16). Catalysed by acetyl-CoA acyltransferase: fadA.
  3-Oxo-OPC4-CoA => (+)-7-Isojasmonic acid CoA. (+)-7-Isojasmonic acid CoA + Acetyl-CoA <=> CoA + 3-Oxo-OPC4-CoA (R07899, EC 2.3.1.16). Catalysed by acetyl-CoA acyltransferase: fadA.
